Two-component system - Listeria monocytogenes 08-5578 (serotype 1/2a)
KEGG pathway lmn02020
Organism: Listeria monocytogenes 08-5578 (serotype 1/2a) (Prokaryotes > Bacteria > Bacilli > Listeria)
Projected from a reference pathway through KEGG orthologs, so not all of it need apply to this organism.
Class: Environmental Information Processing > Signal transduction

[Interactions and regulation (reference wiring, genes placed by orthology)]
* Orthophosphate is linked to phoR (relation type not given).
* phoR activates phoP by phosphorylation.
* Potassium cation activates LM5578_0181 [kdpD].
* LM5578_0181 [kdpD] activates LM5578_0182 [kdpE] by phosphorylation.
* LM5578_0182 [kdpE] induces expression of kdpA, kdpB and kdpC.
* Bacitracin/Ramoplanin A2/Vancomycin is linked to LM5578_1103 [liaS] (relation type not given).
* LM5578_1103 [liaS] activates LM5578_1104 [liaR] by phosphorylation.
* LM5578_1104 [liaR] induces expression of LM5578_1103 [liaS] and LM5578_1104 [liaR].
* Oxygen is linked to resE (relation type not given).
* resE activates resD by phosphorylation.
* resD induces expression of ctaA.
* LM5578_0334 [vicK] activates LM5578_0333 [vicR] by phosphorylation.
* LM5578_1941 [braS] activates LM5578_1945 [braR] by phosphorylation.
* LM5578_1945 [braR] induces expression of LM5578_1947 [bceA]/LM5578_2317 [bceA] and LM5578_1946 [bceB]/LM5578_2318 [bceB].
* The complex of cheA + LM5578_0802 [mcp] activates cheY and LM5578_0768 [cheV] by phosphorylation.
* LM5578_0762 [cheR] activates LM5578_0802 [mcp] by methylation.
* LM5578_1144 [vanSB] activates LM5578_1143 [vanRB] by phosphorylation.
* LM5578_1143 [vanRB] induces expression of LM5578_2057 [vanY].
* lisK activates lisR by phosphorylation.
* LM5578_2966 [agrC] activates LM5578_2965 [agrA] by phosphorylation.
* LM5578_2213 [yesM] activates LM5578_2212 [yesN] by phosphorylation.

[Genes]
* phoR (LM5578_2695): two-component sensor histidine kinase [K07636; EC 2.7.13.3]
* phoP (LM5578_2696): two-component response phosphate regulator [K07658]
* LM5578_2694: hypothetical protein [K02040]
* LM5578_0338: hypothetical protein [K04771; EC 3.4.21.107]
* flaA (LM5578_0769): flagellin [K02406]
* LM5578_0764: flagellar motor protein MotA [K02556]
* LM5578_0181: hypothetical protein [K07646; EC 2.7.13.3]
* LM5578_0182: hypothetical protein [K07667]
* kdpA (LM5578_0178): potassium-transporting ATPase subunit A [K01546]
* kdpB (LM5578_0179): potassium-transporting ATPase subunit B [K01547; EC 7.2.2.6]
* kdpC (LM5578_0180): potassium-transporting atpase c chain [K01548]
* resE (LM5578_2148): hypothetical protein [K07651; EC 2.7.13.3]
* resD (LM5578_2149): hypothetical protein [K07775]
* ctaA (LM5578_2259): hypothetical protein [K02259; EC 1.17.99.9]
* LM5578_0334: hypothetical protein [K07652; EC 2.7.13.3]
* LM5578_0333: hypothetical protein [K07668]
* dnaA (LM5578_3022): chromosomal replication initiation protein [K02313]
* LM5578_1947: hypothetical protein [K11631]
* LM5578_2317: hypothetical protein [K11631]
* LM5578_1946: hypothetical protein [K11632]
* LM5578_2318: hypothetical protein [K11632]
* LM5578_1941: hypothetical protein [K19081; EC 2.7.13.3]
* LM5578_1945: hypothetical protein [K19082]
* dltA (LM5578_1055): D-alanine--D-alanyl carrier protein ligase [K03367; EC 6.1.1.13]
* dltB (LM5578_1054): DltB protein for D-alanine esterification of lipoteichoic acid and wall teichoic acid [K03739]
* dltC (LM5578_1053): D-alanine--poly(phosphoribitol) ligase subunit 2 [K14188; EC 6.1.1.13]
* dltD (LM5578_1052): DltD protein for D-alanine esterification of lipoteichoic acid and wall teichoic acid [K03740]
* LM5578_1842: hypothetical protein [K14205; EC 2.3.2.3]
* LM5578_1144: hypothetical protein [K18345; EC 2.7.13.3]
* LM5578_1143: hypothetical protein [K18344]
* LM5578_2057: hypothetical protein [K07260; EC 3.4.17.14]
* lisK (LM5578_1519): two-component sensor histidine kinase [K18940; EC 2.7.13.3]
* lisR (LM5578_1518): two-component response regulator [K18941]
* LM5578_2968: putative accessory gene regulator protein [K07813]
* LM5578_2966: hypothetical protein [K07706; EC 2.7.13.3]
* LM5578_2965: hypothetical protein [K07707]
* LM5578_2374: hypothetical protein [K08177]
* uhpT (LM5578_0917): sugar phosphate antiporter [K07784]
* LM5578_2710: hypothetical protein [K07692]
* LM5578_1103: hypothetical protein [K11617; EC 2.7.13.3]
* LM5578_1104: hypothetical protein [K11618]
* LM5578_1102: hypothetical protein [K11622]
* LM5578_1889: pilus assembly protein CpaF [K02283; EC 7.4.2.8]
* LM5578_p35: Probable Type II/IV secretion system protein [K02283; EC 7.4.2.8]
* LM5578_1888: hypothetical protein [K12510]
* LM5578_1887: hypothetical protein [K12511]
* glnA (LM5578_1437): hypothetical protein [K01915; EC 6.3.1.2]
* LM5578_1555: hypothetical protein [K00626; EC 2.3.1.9]
* sigL (LM5578_2656): RNA polymerase factor sigma-54 [K03092]
* LM5578_0762: hypothetical protein [K00575; EC 2.1.1.80]
* LM5578_0802: hypothetical protein [K03406]
* cheA (LM5578_0771): two-component sensor histidine kinase CheA [K03407; EC 2.7.13.3]
* cheY (LM5578_0770): chemotaxis response regulator CheY [K03413]
* LM5578_0768: hypothetical protein [K03415]
* LM5578_2213: hypothetical protein [K07718; EC 2.7.13.3]
* LM5578_2212: hypothetical protein [K07720]
* cydA (LM5578_0142): hypothetical protein [K00425; EC 7.1.1.7]
* cydB (LM5578_0143): hypothetical protein [K00426; EC 7.1.1.7]
* LM5578_1019: hypothetical protein [K25307; EC 3.1.3.48]
* LM5578_2732: hypothetical protein [K01791; EC 5.1.3.14]
